AGORA2 Enterococcus faecalis TX0309A: Pentose phosphate pathway
Organism: Enterococcus faecalis TX0309A
23 reactions and 33 genes.

reaction | equation | compartment | EC | gene rule | PMID
5DGLCNR: 5-dehydro-D-gluconate reductase | 5-Dehydro-D-gluconate + proton + Nicotinamide adenine dinucleotide phosphate - reduced ⇌ D-gluconate + Nicotinamide adenine dinucleotide phosphate | cytosol | 1.1.1.69 | WP_002362994.1 or WP_002359838.1 | -
GNK: gluconokinase | ATP + D-gluconate → 6-Phospho-D-gluconate + ADP + proton | cytosol | 2.7.1.12 | HMPREF9506_RS14530 or HMPREF9506_RS14530 | -
EDD: 6-phosphogluconate dehydratase | 6-Phospho-D-gluconate → 2-Dehydro-3-deoxy-D-gluconate 6-phosphate + Water | cytosol | 4.2.1.12 | - | -
EDA: 2-dehydro-3-deoxy-phosphogluconate aldolase | 2-Dehydro-3-deoxy-D-gluconate 6-phosphate → Glyceraldehyde 3-phosphate + Pyruvate | cytosol | 4.1.2.14 | - | -
DRPAr: 2-Deoxy-D-ribose-5-phosphate acetaldehyde-lyase | 2-deoxy-D-ribose 5-phosphate(2-) ⇌ Acetaldehyde + Glyceraldehyde 3-phosphate | cytosol | 4.1.2.4 | HMPREF9506_RS08385 | -
TKT1: Transketolase | alpha-D-Ribose 5-phosphate + D-xylulose 5-phosphate(2-) ⇌ Glyceraldehyde 3-phosphate + Sedoheptulose 7-phosphate | cytosol | 2.2.1.1 | 749503.3.2365_42.peg | -
TKT2: Transketolase | D-Erythrose 4-phosphate + D-xylulose 5-phosphate(2-) ⇌ D-Fructose 6-phosphate + Glyceraldehyde 3-phosphate | cytosol | 2.2.1.1 | 749503.3.2365_42.peg | -
PFK_3: ATPSedoheptulose 7-phosphate 1-phosphotransferase | ATP + Sedoheptulose 7-phosphate → ADP + proton + Sedoheptulose 1,7-bisphosphate | cytosol | 2.7.1.11 | HMPREF9506_RS10865 or HMPREF9506_RS11630 | -
FBA3: Sedoheptulose 1,7-bisphosphate D-glyceraldehyde-3-phosphate-lyase | Sedoheptulose 1,7-bisphosphate ⇌ Dihydroxyacetone phosphate + D-Erythrose 4-phosphate | cytosol | 4.1.2.13 | HMPREF9506_RS05015 | -
GND: Phosphogluconate Dehydrogenase | 6-Phospho-D-gluconate + Nicotinamide adenine dinucleotide phosphate → Carbon dioxide + Nicotinamide adenine dinucleotide phosphate - reduced + D-ribulose 5-phosphate(2-) | cytosol | 1.1.1.351, 1.1.1.44 | 749503.3.1379_18.peg or 749503.3.1684_18.peg | -
RPE: Ribulose 5-Phosphate 3-Epimerase | D-ribulose 5-phosphate(2-) ⇌ D-xylulose 5-phosphate(2-) | cytosol | 5.1.3.1 | (WP_002354925.1 or HMPREF9506_RS12550) or (WP_002356893.1 or HMPREF9506_RS06250) | -
RPI: Ribose-5-Phosphate Isomerase | alpha-D-Ribose 5-phosphate ⇌ D-ribulose 5-phosphate(2-) | cytosol | 5.3.1.6 | HMPREF9506_RS08295 or WP_002363468.1 | -
DRBK: Deoxyribokinase | ATP + 2-deoxy-D-ribose → 2-deoxy-D-ribose 5-phosphate(2-) + ADP + proton | cytosol | 2.7.1.15 | WP_002355101.1 or HMPREF9506_RS04865 | -
r0570: 2-Deoxy-D-Ribose 1-Phosphate 1, 5-Phosphomutase Ec:5.4.2.7 | 2-Deoxy-D-ribose 1-phosphate ⇌ 2-deoxy-D-ribose 5-phosphate(2-) | cytosol | 5.4.2.7 | HMPREF9506_RS08345 or WP_002387505.1 | -
G6PDH2: glucose 6-phosphate dehydrogenase | D-Glucose 6-phosphate + Nicotinamide adenine dinucleotide phosphate → 6-phospho-D-glucono-1,5-lactone + proton + Nicotinamide adenine dinucleotide phosphate - reduced | cytosol | - | HMPREF9506_RS10660 or WP_002355906.1 | -
PGL: 6-Phosphogluconolactonase | 6-phospho-D-glucono-1,5-lactone + Water → 6-Phospho-D-gluconate + proton | cytosol | 3.1.1.31 | 749503.3.1097_32.peg | -
GLCDe: Glucose dehydrogenase (ubiquinone-8 as acceptor) | D-glucose [extracellular space] + Water [extracellular space] + Ubiquinone-8 [cytosol] → D-gluconate [extracellular space] + proton [extracellular space] + Ubiquinol-8 [cytosol] | several | - | - | -
HMR_9800: ATP:Sedoheptulose 1-Phosphotransferase | Sedoheptulose + ATP ⇌ Sedoheptulose 1-phosphate + ADP + proton | cytosol | 2.7.1.3 | HMPREF9506_RS08415 | -
PPM: Phosphopentomutase | alpha-D-Ribose 1-phosphate ⇌ alpha-D-Ribose 5-phosphate | cytosol | 5.4.2.-, 5.4.2.2, 5.4.2.7 | (HMPREF9506_RS08345 or WP_002387505.1) or (WP_002387394.1 or WP_002355844.1 or HMPREF9506_RS10430 or HMPREF9506_RS12365) | -
PRPPS: Phosphoribosylpyrophosphate Synthetase | ATP + alpha-D-Ribose 5-phosphate ⇌ AMP + proton + 5-Phospho-alpha-D-ribose 1-diphosphate | cytosol | 2.7.6.1 | HMPREF9506_RS12350 or HMPREF9506_RS05645 | -
RBK: Ribokinase | ATP + D-ribose → ADP + proton + alpha-D-Ribose 5-phosphate | cytosol | 2.7.1.15 | HMPREF9506_RS04865 or WP_002355101.1 | -
RBK_D: D-Ribulokinase | ATP + D-ribulose → ADP + proton + D-ribulose 5-phosphate(2-) | cytosol | 2.7.1.47 | WP_002387209.1 or HMPREF9506_RS17240 | -
XYLK: Xylulokinase | ATP + D-xylulose → ADP + proton + D-xylulose 5-phosphate(2-) | cytosol | 2.7.1.17 | HMPREF9506_RS06895 | -

Genes: WP_002362994.1, WP_002359838.1, WP_002355101.1, HMPREF9506_RS04865, HMPREF9506_RS08385, HMPREF9506_RS05015, HMPREF9506_RS10660, WP_002355906.1, 749503.3.1379_18.peg, 749503.3.1684_18.peg, HMPREF9506_RS14530, HMPREF9506_RS08415, HMPREF9506_RS10865, HMPREF9506_RS11630, 749503.3.1097_32.peg, HMPREF9506_RS08345, WP_002387505.1, WP_002387394.1, WP_002355844.1, HMPREF9506_RS10430, HMPREF9506_RS12365, HMPREF9506_RS12350, HMPREF9506_RS05645, WP_002387209.1, HMPREF9506_RS17240, WP_002354925.1, HMPREF9506_RS12550, WP_002356893.1, HMPREF9506_RS06250, HMPREF9506_RS08295, WP_002363468.1, 749503.3.2365_42.peg, HMPREF9506_RS06895